Degradation of aromatic compounds - Microbacterium albipurpureum
KEGG pathway malp01220
Organism: Microbacterium albipurpureum (Prokaryotes > Bacteria > Actinomycetota > Microbacterium)
Genes are placed on KEGG's reference pathway by orthology. The organism may not use every step.
Class: Pathway map

## Reactions
Catechol => 2-Hydroxymuconate semialdehyde. Catechol + Oxygen <=> 2-Hydroxymuconate semialdehyde (R00816, EC 1.13.11.2). Catalysed by catechol 2,3-dioxygenase: QSU92_10820; catechol 2,3-dioxygenase: QSU92_09580.
4-Methylcatechol => 2-Hydroxy-5-methyl-cis,cis-muconic semialdehyde. 4-Methylcatechol + Oxygen <=> 2-Hydroxy-5-methyl-cis,cis-muconic semialdehyde (R05295, EC 1.13.11.2). Catalysed by catechol 2,3-dioxygenase: QSU92_10820; catechol 2,3-dioxygenase: QSU92_09580.
trans-Cinnamate => cis-3-(3-Carboxyethenyl)-3,5-cyclohexadiene-1,2-diol. trans-Cinnamate + Oxygen + NADH + H+ <=> cis-3-(3-Carboxyethenyl)-3,5-cyclohexadiene-1,2-diol + NAD+ (R06783, EC 1.14.12.19). Catalysed by 3-phenylpropionate/trans-cinnamate dioxygenase ferredoxin component: QSU92_16270.
p-Tolualdehyde => Toluate. p-Tolualdehyde + NADP+ + H2O <=> Toluate + NADPH + H+ (R05289, EC 1.2.1.28). Catalysed by benzaldehyde dehydrogenase (NAD): QSU92_14555.
2-Methylbenzaldehyde => o-Toluate. 2-Methylbenzaldehyde + NADP+ + H2O <=> o-Toluate + NADPH + H+ (R05663, EC 1.2.1.28). Catalysed by benzaldehyde dehydrogenase (NAD): QSU92_14555.
3-Methylbenzaldehyde => m-Methylbenzoate. 3-Methylbenzaldehyde + NADP+ + H2O <=> m-Methylbenzoate + NADPH + H+ (R05664, EC 1.2.1.28). Catalysed by benzaldehyde dehydrogenase (NAD): QSU92_14555.
2-Hydroxy-5-carboxymethylmuconate semialdehyde => 5-Carboxymethyl-2-hydroxymuconate. 2-Hydroxy-5-carboxymethylmuconate semialdehyde + NAD+ + H2O <=> 5-Carboxymethyl-2-hydroxymuconate + NADH + H+ (R04418, EC 1.2.1.60). Catalysed by 5-carboxymethyl-2-hydroxymuconic-semialdehyde dehydrogenase: hpaE (QSU92_05590).
Benzaldehyde => Benzoate. Benzaldehyde + NAD+ + H2O <=> Benzoate + NADH + H+ (R01419, EC 1.2.1.28). Catalysed by benzaldehyde dehydrogenase (NAD): QSU92_14555.
3,4-Dihydroxybenzoate => 3-Carboxy-cis,cis-muconate. 3,4-Dihydroxybenzoate + Oxygen <=> 3-Carboxy-cis,cis-muconate (R01631, EC 1.13.11.3). Catalysed by protocatechuate 3,4-dioxygenase, alpha subunit: pcaG (QSU92_10625).
3-Carboxy-cis,cis-muconate => 2-Carboxy-2,5-dihydro-5-oxofuran-2-acetate. 2-Carboxy-2,5-dihydro-5-oxofuran-2-acetate <=> 3-Carboxy-cis,cis-muconate (R03307, EC 5.5.1.2). Catalysed by 3-carboxy-cis,cis-muconate cycloisomerase: QSU92_10630.
2-Carboxy-2,5-dihydro-5-oxofuran-2-acetate => 2-Oxo-2,3-dihydrofuran-5-acetate. 2-Carboxy-2,5-dihydro-5-oxofuran-2-acetate <=> 2-Oxo-2,3-dihydrofuran-5-acetate + CO2 (R03470, EC 4.1.1.44). Catalysed by 4-carboxymuconolactone decarboxylase: pcaC (QSU92_10640).
4-Hydroxybenzoate => 3,4-Dihydroxybenzoate. 4-Hydroxybenzoate + Oxygen + NADPH + H+ <=> 3,4-Dihydroxybenzoate + NADP+ + H2O (R01298, EC 1.14.13.2). Catalysed by p-hydroxybenzoate 3-monooxygenase: QSU92_10600.
2,3-Dihydroxytoluene => 2-Hydroxy-6-keto-2,4-heptadienoate. 2,3-Dihydroxytoluene + Oxygen <=> 2-Hydroxy-6-keto-2,4-heptadienoate (R04089, EC 1.13.11.2). Catalysed by catechol 2,3-dioxygenase: QSU92_10820; catechol 2,3-dioxygenase: QSU92_09580.
3-Hydroxybenzaldehyde => 3-Hydroxybenzoate. 3-Hydroxybenzaldehyde + NAD+ + H2O <=> 3-Hydroxybenzoate + NADH + H+ (R07667, EC 1.2.1.28). Catalysed by benzaldehyde dehydrogenase (NAD): QSU92_14555.
Adipate semialdehyde => Adipate. Adipate semialdehyde + NADP+ + H2O <=> Adipate + NADPH + H+ (R05099, EC 1.2.1.4). Catalysed by NADP-dependent aldehyde dehydrogenase: QSU92_06110.
3-Vinylcatechol => 2-Hydroxy-6-oxoocta-2,4,7-trienoate. 3-Vinylcatechol + Oxygen <=> 2-Hydroxy-6-oxoocta-2,4,7-trienoate (R05404, EC 1.13.11.2). Catalysed by catechol 2,3-dioxygenase: QSU92_10820; catechol 2,3-dioxygenase: QSU92_09580.
Phenylpropanoate => cis-3-(Carboxy-ethyl)-3,5-cyclo-hexadiene-1,2-diol. Phenylpropanoate + Oxygen + NADH + H+ <=> cis-3-(Carboxy-ethyl)-3,5-cyclo-hexadiene-1,2-diol + NAD+ (R06782, EC 1.14.12.19). Catalysed by 3-phenylpropionate/trans-cinnamate dioxygenase ferredoxin component: QSU92_16270.
